Citrate cycle (TCA cycle) in Haemophilus paraphrohaemolyticus (metagenomic species pangenome msp_1794)
Subsystem of Gut microbiome atlas model msp_1794, a genome-scale metabolic model of Haemophilus paraphrohaemolyticus (metagenomic species pangenome msp_1794). It holds 7 reactions.
The model file names no subsystems; reactions are grouped by the subsystem or pathway that their identifiers have in BiGG, VMH, KEGG or MetaCyc, so a group may be only a fragment of its pathway.

1. (S)-malate:NAD+ oxidoreductase (rxn00248), EC 1.1.1.37
   NAD + L-Malate ⇌ NADH + Oxaloacetate + H+  (cytosol)

2. Succinate:CoA ligase (ADP-forming) (rxn00285), EC 6.2.1.4, 6.2.1.5
   ATP + CoA + Succinate ⇌ ADP + Phosphate + Succinyl-CoA  (cytosol)

3. succinyl-CoA:enzyme N6-(dihydrolipoyl)lysine S-succinyltransferase (rxn01872), EC 2.3.1.61
   Succinyl-CoA + Dihydrolipoamide ⇌ CoA + S-Succinyldihydrolipoamide  (cytosol)

4. (S)-Malate hydro-lyase (rxn00799), EC 4.2.1.2
   L-Malate ⇌ H2O + Fumarate  (cytosol)

5. Succinate:ubiquinone oxidoreductase (rxn06109), EC 1.3.5.1
   Succinate + Q ⇌ Fumarate + QH2  (cytosol)

6. 2-Oxoglutarate:Thiamin diphosphate 2-oxidoreductase(decarboxylating (rxn00441), EC 1.2.4.2
   2-Oxoglutarate + TPP + H+ → CO2 + 3-Carboxy-1-hydroxypropyl-ThPP  (cytosol)

7. 3-Carboxy-1-hydroxypropyl-ThPP:lipoamde (rxn02376), EC 1.2.4.2
   Lipoamide + 3-Carboxy-1-hydroxypropyl-ThPP → TPP + S-Succinyldihydrolipoamide  (cytosol)